One subsystem of EMBL GEMs Alistipes obesi, a genome-scale metabolic model of Alistipes obesi: 3 reactions and 3 genes.
The model file names no subsystems; reactions are grouped by the subsystem or pathway that their identifiers have in BiGG, VMH, KEGG or MetaCyc, so a group may be only a fragment of its pathway.

1. Murein polymerizing transglycosylase
   2 Undecaprenyl-diphospho-N-acetylmuramoyl-(N-acetylglucosamine)-L-ala-D-glu-meso-2,6-diaminopimeloyl-D-ala-D-ala [cytosol] => 2 H+ [cytosol] + 2 Undecaprenyl diphosphate [cytosol] + Two linked disacharide pentapeptide murein units (uncrosslinked, middle of chain) [periplasm]
   Genes: FMF02_RS06670 or WP_081584290.1

2. Murein crosslinking transpeptidase 1B:(A2pm->A2pm) (periplasm)
   Two linked disacharide pentapeptide murein units (uncrosslinked, middle of chain) => D-Alanyl-D-alanine + Two disacharide linked murein units, pentapeptide corsslinked tripeptide (A2pm->A2pm) (middle of chain)  (periplasm)
   Genes: WP_019131596.1

3. Murein L,D-carboxypeptidase (murein5px3p) (periplasm), EC 3.4.17.13
   H2O + Two disacharide linked murein units, pentapeptide corsslinked tripeptide (A2pm->A2pm) (middle of chain) => D-Alanyl-D-alanine + Two disacharide linked murein units, tripeptide crosslinked tripeptide (A2pm->A2pm) (middle of chain)  (periplasm)

Subsystem: Murein Biosynthesis